One subsystem of C_acetobutylicum (DriesClose/Validation-PaRMMoSaHN), a genome-scale metabolic model of an organism or community that the file does not name: 4 reactions and 3 genes.

1. L-Alanine:2-oxoglutarate aminotransferase, EC 2.6.1.2
   2-Oxoglutarate + L-Alanine ⇌ Pyruvate + L-Glutamate  (cytosol)
   Genes: BCPNCO_02110 or BCPNCO_12185

2. pyruvate ferredoxin oxidoreductase, EC 1.2.7.1, 1.2.7.2
   H+ + CO2 + Acetyl-CoA + 2 Reducedferredoxin ⇌ Pyruvate + CoA + 2 Oxidizedferredoxin  (cytosol)
   Genes: BCPNCO_12770

3. PDH2, EC 1.2.7.1, 1.2.7.2
   2 H+ + Pyruvate + CoA + FMN → CO2 + Acetyl-CoA + FMNH2  (cytosol)
   Genes: BCPNCO_12770

4. 2-oxobutanoate:ferredoxin 2-oxidoreductase (CoA-propionylating), EC 1.2.7.1, 1.2.7.2
   CoA + 2-Oxobutyrate + 2 Oxidizedferredoxin → H+ + CO2 + Propionyl-CoA + 2 Reducedferredoxin  (cytosol)

Subsystem: PWY-8189